One subsystem of Alcanivorax-pacificus (paromita98/RECONSTRUCTION-OF-GENOME-SCALE-METABOLIC-MODEL), a genome-scale metabolic model of Isoalcanivorax pacificus: 3 reactions and 3 genes.

reaction | equation | compartment | EC | gene rule | PMID
S-adenosyl-L-methionine:tRNA 5-methylaminomethyl-2-thiouridinemethyltransferase | S-Adenosyl-L-methionine + tRNA containing 5-aminomethyl-2-thiouridine => H+ + S-Adenosyl-homocysteine + tRNA containing 5-methylaminomethyl-2-thiouridylate | cytosol | 2.1.1.61 | NZ_CP004387_1_1508740_1506917 | -
RXN-9787 | L-Cysteine + a [ThiI sulfur-carrier protein]-L-cysteine => L-Alanine + a ThiI persulfide | cytosol | 2.8.1.7 | NZ_CP004387_1_777399_778535 or NZ_CP004387_1_790445_789246 | -
RXN-9788 | 2 Reducedferredoxin + a ThiI persulfide + Adenylated-ThiS-Proteins => AMP + 2 Oxidizedferredoxin + a [ThiI sulfur-carrier protein]-L-cysteine + C-terminal Gly-NH-CH(2)-C(O)SH residue | cytosol | 2.8.1.7 | NZ_CP004387_1_777399_778535 or NZ_CP004387_1_790445_789246 | -

Subsystem: tRNA-uridine 2-thiolation and selenation (bacteria)